Organism: Homo sapiens

## Associated metabolites
PA(22:5(4Z,7Z,10Z,13Z,19Z)-O(16,17)/16:1(9Z)); PA(22:5(4Z,7Z,10Z,13Z,19Z)-O(16,17)/17:0); PA(22:5(4Z,7Z,10Z,13Z,19Z)-O(16,17)/18:0); PA(22:5(4Z,7Z,10Z,13Z,19Z)-O(16,17)/18:1(11Z)); PA(22:5(4Z,7Z,10Z,13Z,19Z)-O(16,17)/18:1(9Z)); PA(22:5(4Z,7Z,10Z,13Z,19Z)-O(16,17)/18:2(9Z,11Z)); PA(22:5(4Z,7Z,10Z,13Z,19Z)-O(16,17)/18:2(9Z,12Z)); PA(22:5(4Z,7Z,10Z,13Z,19Z)-O(16,17)/18:3(6Z,9Z,12Z)); PA(22:5(4Z,7Z,10Z,13Z,19Z)-O(16,17)/18:3(9Z,12Z,15Z)); PA(22:5(4Z,7Z,10Z,13Z,19Z)-O(16,17)/18:4(6Z,9Z,12Z,15Z)); PA(22:5(4Z,7Z,10Z,13Z,19Z)-O(16,17)/19:0); PA(22:5(4Z,7Z,10Z,13Z,19Z)-O(16,17)/19:2(10Z,13Z)); PA(22:5(4Z,7Z,10Z,13Z,19Z)-O(16,17)/20:0); PA(22:5(4Z,7Z,10Z,13Z,19Z)-O(16,17)/20:1(11Z)); PA(22:5(4Z,7Z,10Z,13Z,19Z)-O(16,17)/20:2(11Z,14Z)); PA(22:5(4Z,7Z,10Z,13Z,19Z)-O(16,17)/20:3(5Z,8Z,11Z)); PA(22:5(4Z,7Z,10Z,13Z,19Z)-O(16,17)/20:3(8Z,11Z,14Z)); PA(22:5(4Z,7Z,10Z,13Z,19Z)-O(16,17)/20:4(5Z,8Z,11Z,14Z)); PA(22:5(4Z,7Z,10Z,13Z,19Z)-O(16,17)/20:4(8Z,11Z,14Z,17Z)); PA(22:5(4Z,7Z,10Z,13Z,19Z)-O(16,17)/20:5(5Z,8Z,11Z,14Z,17Z)); PA(22:5(4Z,7Z,10Z,13Z,19Z)-O(16,17)/21:0); PA(22:5(4Z,7Z,10Z,13Z,19Z)-O(16,17)/22:0); PA(22:5(4Z,7Z,10Z,13Z,19Z)-O(16,17)/22:1(13Z)); PA(22:5(4Z,7Z,10Z,13Z,19Z)-O(16,17)/22:2(13Z,16Z)); PA(22:5(4Z,7Z,10Z,13Z,19Z)-O(16,17)/22:4(7Z,10Z,13Z,16Z)); PA(22:5(4Z,7Z,10Z,13Z,19Z)-O(16,17)/22:5(4Z,7Z,10Z,13Z,16Z)); PA(22:5(4Z,7Z,10Z,13Z,19Z)-O(16,17)/22:5(7Z,10Z,13Z,16Z,19Z)); PA(22:5(4Z,7Z,10Z,13Z,19Z)-O(16,17)/22:6(4Z,7Z,10Z,13Z,16Z,19Z)); PA(22:5(4Z,7Z,10Z,13Z,19Z)-O(16,17)/24:0); PA(22:5(4Z,7Z,10Z,13Z,19Z)-O(16,17)/24:1(15Z)); PA(22:5(4Z,7Z,10Z,13Z,19Z)-O(16,17)/2:0); PA(22:5(4Z,7Z,10Z,13Z,19Z)-O(16,17)/8:0); PA(22:5(4Z,7Z,10Z,13Z,19Z)-O(16,17)/a-13:0); PA(22:5(4Z,7Z,10Z,13Z,19Z)-O(16,17)/a-15:0); PA(22:5(4Z,7Z,10Z,13Z,19Z)-O(16,17)/a-17:0); PA(22:5(4Z,7Z,10Z,13Z,19Z)-O(16,17)/a-21:0); PA(22:5(4Z,7Z,10Z,13Z,19Z)-O(16,17)/a-25:0); PA(22:5(4Z,7Z,10Z,13Z,19Z)-O(16,17)/i-12:0); PA(22:5(4Z,7Z,10Z,13Z,19Z)-O(16,17)/i-13:0); PA(22:5(4Z,7Z,10Z,13Z,19Z)-O(16,17)/i-14:0); PA(22:5(4Z,7Z,10Z,13Z,19Z)-O(16,17)/i-15:0); PA(22:5(4Z,7Z,10Z,13Z,19Z)-O(16,17)/i-16:0); PA(22:5(4Z,7Z,10Z,13Z,19Z)-O(16,17)/i-17:0); PA(22:5(4Z,7Z,10Z,13Z,19Z)-O(16,17)/i-18:0); PA(22:5(4Z,7Z,10Z,13Z,19Z)-O(16,17)/i-19:0); PA(22:5(4Z,7Z,10Z,13Z,19Z)-O(16,17)/i-20:0); PA(22:5(4Z,7Z,10Z,13Z,19Z)-O(16,17)/i-21:0); PA(22:5(4Z,7Z,10Z,13Z,19Z)-O(16,17)/i-22:0); PA(22:5(4Z,7Z,10Z,13Z,19Z)-O(16,17)/i-24:0); PA(22:5(4Z,7Z,10Z,13Z,19Z)-O(16,17)/P-16:0); PA(22:5(7Z,10Z,13Z,16Z,19Z)/14:0); PA(22:5(7Z,10Z,13Z,16Z,19Z)/14:1(9Z)); PA(22:5(7Z,10Z,13Z,16Z,19Z)/15:0); PA(22:5(7Z,10Z,13Z,16Z,19Z)/16:0); PA(22:5(7Z,10Z,13Z,16Z,19Z)/16:1(9Z)); PA(22:5(7Z,10Z,13Z,16Z,19Z)/18:0); PA(22:5(7Z,10Z,13Z,16Z,19Z)/18:1(11Z)); PA(22:5(7Z,10Z,13Z,16Z,19Z)/18:1(12Z)-2OH(9,10)); PA(22:5(7Z,10Z,13Z,16Z,19Z)/18:1(12Z)-O(9S,10R)); PA(22:5(7Z,10Z,13Z,16Z,19Z)/18:1(9Z)); PA(22:5(7Z,10Z,13Z,16Z,19Z)/18:1(9Z)-O(12,13)); PA(22:5(7Z,10Z,13Z,16Z,19Z)/18:2(10E,12Z)+=O(9)); PA(22:5(7Z,10Z,13Z,16Z,19Z)/18:2(9Z,11E)+=O(13)); PA(22:5(7Z,10Z,13Z,16Z,19Z)/18:2(9Z,12Z)); PA(22:5(7Z,10Z,13Z,16Z,19Z)/18:3(10,12,15)-OH(9)); PA(22:5(7Z,10Z,13Z,16Z,19Z)/18:3(6Z,9Z,12Z)); PA(22:5(7Z,10Z,13Z,16Z,19Z)/18:3(9,11,15)-OH(13)); PA(22:5(7Z,10Z,13Z,16Z,19Z)/18:3(9Z,12Z,15Z)); PA(22:5(7Z,10Z,13Z,16Z,19Z)/18:4(6Z,9Z,12Z,15Z)); PA(22:5(7Z,10Z,13Z,16Z,19Z)/20:0); PA(22:5(7Z,10Z,13Z,16Z,19Z)/20:1(11Z)); PA(22:5(7Z,10Z,13Z,16Z,19Z)/20:2(11Z,14Z)); PA(22:5(7Z,10Z,13Z,16Z,19Z)/20:3(5Z,11Z,14Z)-O(8,9)); PA(22:5(7Z,10Z,13Z,16Z,19Z)/20:3(5Z,8Z,11Z)); PA(22:5(7Z,10Z,13Z,16Z,19Z)/20:3(5Z,8Z,11Z)-O(14R,15S)); PA(22:5(7Z,10Z,13Z,16Z,19Z)/20:3(5Z,8Z,14Z)-O(11S,12R)); PA(22:5(7Z,10Z,13Z,16Z,19Z)/20:3(6,8,11)-OH(5)); PA(22:5(7Z,10Z,13Z,16Z,19Z)/20:3(8Z,11Z,14Z)); PA(22:5(7Z,10Z,13Z,16Z,19Z)/20:3(8Z,11Z,14Z)-2OH(5,6)); PA(22:5(7Z,10Z,13Z,16Z,19Z)/20:3(8Z,11Z,14Z)-O(5,6)); PA(22:5(7Z,10Z,13Z,16Z,19Z)/20:4(5E,8Z,12Z,14Z)-OH(11R)); PA(22:5(7Z,10Z,13Z,16Z,19Z)/20:4(5Z,7E,11Z,14Z)-OH(9)); PA(22:5(7Z,10Z,13Z,16Z,19Z)/20:4(5Z,8Z,10E,14Z)-OH(12S)); PA(22:5(7Z,10Z,13Z,16Z,19Z)/20:4(5Z,8Z,11Z,13E)+=O(15)); PA(22:5(7Z,10Z,13Z,16Z,19Z)/20:4(5Z,8Z,11Z,13E)-OH(15S)); PA(22:5(7Z,10Z,13Z,16Z,19Z)/20:4(5Z,8Z,11Z,14Z)); PA(22:5(7Z,10Z,13Z,16Z,19Z)/20:4(5Z,8Z,11Z,14Z)-OH(16R)); PA(22:5(7Z,10Z,13Z,16Z,19Z)/20:4(5Z,8Z,11Z,14Z)-OH(17)); PA(22:5(7Z,10Z,13Z,16Z,19Z)/20:4(5Z,8Z,11Z,14Z)-OH(18R)); PA(22:5(7Z,10Z,13Z,16Z,19Z)/20:4(5Z,8Z,11Z,14Z)-OH(19S)); PA(22:5(7Z,10Z,13Z,16Z,19Z)/20:4(5Z,8Z,11Z,14Z)-OH(20)); PA(22:5(7Z,10Z,13Z,16Z,19Z)/20:4(6E,8Z,11Z,13E)-2OH(5S,15S)); PA(22:5(7Z,10Z,13Z,16Z,19Z)/20:4(6E,8Z,11Z,14Z)+=O(5)); PA(22:5(7Z,10Z,13Z,16Z,19Z)/20:4(6E,8Z,11Z,14Z)-OH(5S)); PA(22:5(7Z,10Z,13Z,16Z,19Z)/20:4(6Z,8E,10E,14Z)-2OH(5S,12R)); PA(22:5(7Z,10Z,13Z,16Z,19Z)/20:4(7E,9E,11Z,13E)-3OH(5S,6R,15S)); PA(22:5(7Z,10Z,13Z,16Z,19Z)/20:4(8Z,11Z,14Z,17Z)); PA(22:5(7Z,10Z,13Z,16Z,19Z)/20:4(8Z,11Z,14Z,17Z)-2OH(5S,6R)); PA(22:5(7Z,10Z,13Z,16Z,19Z)/20:5(5Z,8Z,10E,14Z,17Z)-OH(12)); PA(22:5(7Z,10Z,13Z,16Z,19Z)/20:5(5Z,8Z,11Z,14Z,16E)-OH(18)); PA(22:5(7Z,10Z,13Z,16Z,19Z)/20:5(5Z,8Z,11Z,14Z,16E)-OH(18R)); PA(22:5(7Z,10Z,13Z,16Z,19Z)/20:5(5Z,8Z,11Z,14Z,17Z)); PA(22:5(7Z,10Z,13Z,16Z,19Z)/20:5(6E,8Z,11Z,14Z,17Z)-OH(5)); PA(22:5(7Z,10Z,13Z,16Z,19Z)/20:5(7Z,9Z,11E,13E,17Z)-3OH(5,6,15)); PA(22:5(7Z,10Z,13Z,16Z,19Z)/22:0); PA(22:5(7Z,10Z,13Z,16Z,19Z)/22:1(13Z)); PA(22:5(7Z,10Z,13Z,16Z,19Z)/22:2(13Z,16Z)); PA(22:5(7Z,10Z,13Z,16Z,19Z)/22:4(7Z,10Z,13Z,16Z)); PA(22:5(7Z,10Z,13Z,16Z,19Z)/22:5(4Z,7Z,10Z,13Z,16Z)); PA(22:5(7Z,10Z,13Z,16Z,19Z)/22:5(4Z,7Z,10Z,13Z,19Z)-O(16,17)); PA(22:5(7Z,10Z,13Z,16Z,19Z)/22:5(7Z,10Z,13Z,16Z,19Z)); PA(22:5(7Z,10Z,13Z,16Z,19Z)/22:6(4Z,7Z,10Z,12E,16Z,19Z)-OH(14)); PA(22:5(7Z,10Z,13Z,16Z,19Z)/22:6(4Z,7Z,10Z,13E,15E,19Z)-OH(17)); PA(22:5(7Z,10Z,13Z,16Z,19Z)/22:6(4Z,7Z,10Z,13Z,16Z,19Z)); PA(22:5(7Z,10Z,13Z,16Z,19Z)/22:6(4Z,7Z,11E,13Z,15E,19Z)-2OH(10S,17)); PA(22:5(7Z,10Z,13Z,16Z,19Z)/22:6(4Z,8Z,10Z,13Z,16Z,19Z)-OH(7)); PA(22:5(7Z,10Z,13Z,16Z,19Z)/22:6(5Z,7Z,10Z,13Z,16Z,19Z)-OH(4)); PA(22:5(7Z,10Z,13Z,16Z,19Z)/22:6(5Z,8E,10Z,13Z,15E,19Z)-2OH(7S, 17S)); PA(22:5(7Z,10Z,13Z,16Z,19Z)/24:0); PA(22:5(7Z,10Z,13Z,16Z,19Z)/24:1(15Z)); PA(22:5(7Z,10Z,13Z,16Z,19Z)/5-iso PGF2VI); PA(22:5(7Z,10Z,13Z,16Z,19Z)/6 keto-PGF1alpha); PA(22:5(7Z,10Z,13Z,16Z,19Z)/LTE4); PA(22:5(7Z,10Z,13Z,16Z,19Z)/PGD1); PA(22:5(7Z,10Z,13Z,16Z,19Z)/PGD2); PA(22:5(7Z,10Z,13Z,16Z,19Z)/PGE1); PA(22:5(7Z,10Z,13Z,16Z,19Z)/PGE2); PA(22:5(7Z,10Z,13Z,16Z,19Z)/PGF1alpha); PA(22:5(7Z,10Z,13Z,16Z,19Z)/PGF2alpha); PA(22:5(7Z,10Z,13Z,16Z,19Z)/PGJ2); PA(22:5(7Z,10Z,13Z,16Z,19Z)/TXB2); PA(22:6(4Z,7Z,10Z,12E,16Z,19Z)-OH(14)/10:0); PA(22:6(4Z,7Z,10Z,12E,16Z,19Z)-OH(14)/12:0); PA(22:6(4Z,7Z,10Z,12E,16Z,19Z)-OH(14)/13:0); PA(22:6(4Z,7Z,10Z,12E,16Z,19Z)-OH(14)/14:0); PA(22:6(4Z,7Z,10Z,12E,16Z,19Z)-OH(14)/14:1(9Z)); PA(22:6(4Z,7Z,10Z,12E,16Z,19Z)-OH(14)/15:0); PA(22:6(4Z,7Z,10Z,12E,16Z,19Z)-OH(14)/16:0); PA(22:6(4Z,7Z,10Z,12E,16Z,19Z)-OH(14)/16:1(9Z)); PA(22:6(4Z,7Z,10Z,12E,16Z,19Z)-OH(14)/17:0); PA(22:6(4Z,7Z,10Z,12E,16Z,19Z)-OH(14)/18:0); PA(22:6(4Z,7Z,10Z,12E,16Z,19Z)-OH(14)/18:1(11Z)); PA(22:6(4Z,7Z,10Z,12E,16Z,19Z)-OH(14)/18:1(9Z)); PA(22:6(4Z,7Z,10Z,12E,16Z,19Z)-OH(14)/18:2(9Z,11Z)); PA(22:6(4Z,7Z,10Z,12E,16Z,19Z)-OH(14)/18:2(9Z,12Z)); PA(22:6(4Z,7Z,10Z,12E,16Z,19Z)-OH(14)/18:3(6Z,9Z,12Z)); PA(22:6(4Z,7Z,10Z,12E,16Z,19Z)-OH(14)/18:3(9Z,12Z,15Z)); PA(22:6(4Z,7Z,10Z,12E,16Z,19Z)-OH(14)/18:4(6Z,9Z,12Z,15Z)); PA(22:6(4Z,7Z,10Z,12E,16Z,19Z)-OH(14)/19:0); PA(22:6(4Z,7Z,10Z,12E,16Z,19Z)-OH(14)/19:2(10Z,13Z)); PA(22:6(4Z,7Z,10Z,12E,16Z,19Z)-OH(14)/20:0); PA(22:6(4Z,7Z,10Z,12E,16Z,19Z)-OH(14)/20:1(11Z)); PA(22:6(4Z,7Z,10Z,12E,16Z,19Z)-OH(14)/20:3(5Z,8Z,11Z)); PA(22:6(4Z,7Z,10Z,12E,16Z,19Z)-OH(14)/20:3(8Z,11Z,14Z)); PA(22:6(4Z,7Z,10Z,12E,16Z,19Z)-OH(14)/20:4(5Z,8Z,11Z,14Z)); PA(22:6(4Z,7Z,10Z,12E,16Z,19Z)-OH(14)/20:4(8Z,11Z,14Z,17Z)); PA(22:6(4Z,7Z,10Z,12E,16Z,19Z)-OH(14)/20:5(5Z,8Z,11Z,14Z,17Z)); PA(22:6(4Z,7Z,10Z,12E,16Z,19Z)-OH(14)/21:0); PA(22:6(4Z,7Z,10Z,12E,16Z,19Z)-OH(14)/22:0); PA(22:6(4Z,7Z,10Z,12E,16Z,19Z)-OH(14)/22:1(13Z)); PA(22:6(4Z,7Z,10Z,12E,16Z,19Z)-OH(14)/22:2(13Z,16Z)); PA(22:6(4Z,7Z,10Z,12E,16Z,19Z)-OH(14)/22:4(7Z,10Z,13Z,16Z)); PA(22:6(4Z,7Z,10Z,12E,16Z,19Z)-OH(14)/22:5(4Z,7Z,10Z,13Z,16Z)); PA(22:6(4Z,7Z,10Z,12E,16Z,19Z)-OH(14)/22:5(7Z,10Z,13Z,16Z,19Z)); PA(22:6(4Z,7Z,10Z,12E,16Z,19Z)-OH(14)/22:6(4Z,7Z,10Z,13Z,16Z,19Z)); PA(22:6(4Z,7Z,10Z,12E,16Z,19Z)-OH(14)/24:0); PA(22:6(4Z,7Z,10Z,12E,16Z,19Z)-OH(14)/24:1(15Z)); PA(22:6(4Z,7Z,10Z,12E,16Z,19Z)-OH(14)/2:0); PA(22:6(4Z,7Z,10Z,12E,16Z,19Z)-OH(14)/8:0); PA(22:6(4Z,7Z,10Z,12E,16Z,19Z)-OH(14)/a-13:0); PA(22:6(4Z,7Z,10Z,12E,16Z,19Z)-OH(14)/a-15:0); PA(22:6(4Z,7Z,10Z,12E,16Z,19Z)-OH(14)/a-17:0); PA(22:6(4Z,7Z,10Z,12E,16Z,19Z)-OH(14)/a-21:0); PA(22:6(4Z,7Z,10Z,12E,16Z,19Z)-OH(14)/a-25:0); PA(22:6(4Z,7Z,10Z,12E,16Z,19Z)-OH(14)/i-12:0); PA(22:6(4Z,7Z,10Z,12E,16Z,19Z)-OH(14)/i-13:0); PA(22:6(4Z,7Z,10Z,12E,16Z,19Z)-OH(14)/i-14:0); PA(22:6(4Z,7Z,10Z,12E,16Z,19Z)-OH(14)/i-15:0); PA(22:6(4Z,7Z,10Z,12E,16Z,19Z)-OH(14)/i-16:0); PA(22:6(4Z,7Z,10Z,12E,16Z,19Z)-OH(14)/i-17:0); PA(22:6(4Z,7Z,10Z,12E,16Z,19Z)-OH(14)/i-18:0); PA(22:6(4Z,7Z,10Z,12E,16Z,19Z)-OH(14)/i-19:0); PA(22:6(4Z,7Z,10Z,12E,16Z,19Z)-OH(14)/i-20:0); PA(22:6(4Z,7Z,10Z,12E,16Z,19Z)-OH(14)/i-21:0); PA(22:6(4Z,7Z,10Z,12E,16Z,19Z)-OH(14)/i-22:0); PA(22:6(4Z,7Z,10Z,12E,16Z,19Z)-OH(14)/i-24:0); PA(22:6(4Z,7Z,10Z,12E,16Z,19Z)-OH(14)/P-16:0); PA(22:6(4Z,7Z,10Z,13E,15E,19Z)-OH(17)/10:0); PA(22:6(4Z,7Z,10Z,13E,15E,19Z)-OH(17)/12:0); PA(22:6(4Z,7Z,10Z,13E,15E,19Z)-OH(17)/13:0); PA(22:6(4Z,7Z,10Z,13E,15E,19Z)-OH(17)/14:0); PA(22:6(4Z,7Z,10Z,13E,15E,19Z)-OH(17)/14:1(9Z)); PA(22:6(4Z,7Z,10Z,13E,15E,19Z)-OH(17)/15:0); PA(22:6(4Z,7Z,10Z,13E,15E,19Z)-OH(17)/16:0); PA(22:6(4Z,7Z,10Z,13E,15E,19Z)-OH(17)/16:1(9Z)); PA(22:6(4Z,7Z,10Z,13E,15E,19Z)-OH(17)/17:0); PA(22:6(4Z,7Z,10Z,13E,15E,19Z)-OH(17)/18:0); PA(22:6(4Z,7Z,10Z,13E,15E,19Z)-OH(17)/18:1(11Z)); PA(22:6(4Z,7Z,10Z,13E,15E,19Z)-OH(17)/18:1(9Z)); PA(22:6(4Z,7Z,10Z,13E,15E,19Z)-OH(17)/18:2(9Z,11Z)); PA(22:6(4Z,7Z,10Z,13E,15E,19Z)-OH(17)/18:2(9Z,12Z)); PA(22:6(4Z,7Z,10Z,13E,15E,19Z)-OH(17)/18:3(6Z,9Z,12Z)); PA(22:6(4Z,7Z,10Z,13E,15E,19Z)-OH(17)/18:3(9Z,12Z,15Z)); PA(22:6(4Z,7Z,10Z,13E,15E,19Z)-OH(17)/18:4(6Z,9Z,12Z,15Z)); PA(22:6(4Z,7Z,10Z,13E,15E,19Z)-OH(17)/19:0); PA(22:6(4Z,7Z,10Z,13E,15E,19Z)-OH(17)/19:2(10Z,13Z)); PA(22:6(4Z,7Z,10Z,13E,15E,19Z)-OH(17)/20:0); PA(22:6(4Z,7Z,10Z,13E,15E,19Z)-OH(17)/20:1(11Z)); PA(22:6(4Z,7Z,10Z,13E,15E,19Z)-OH(17)/20:2(11Z,14Z)); PA(22:6(4Z,7Z,10Z,13E,15E,19Z)-OH(17)/20:3(5Z,8Z,11Z)); PA(22:6(4Z,7Z,10Z,13E,15E,19Z)-OH(17)/20:3(8Z,11Z,14Z)); PA(22:6(4Z,7Z,10Z,13E,15E,19Z)-OH(17)/20:4(5Z,8Z,11Z,14Z)); PA(22:6(4Z,7Z,10Z,13E,15E,19Z)-OH(17)/20:4(8Z,11Z,14Z,17Z)); PA(22:6(4Z,7Z,10Z,13E,15E,19Z)-OH(17)/20:5(5Z,8Z,11Z,14Z,17Z)); PA(22:6(4Z,7Z,10Z,13E,15E,19Z)-OH(17)/21:0); PA(22:6(4Z,7Z,10Z,13E,15E,19Z)-OH(17)/22:0); PA(22:6(4Z,7Z,10Z,13E,15E,19Z)-OH(17)/22:1(13Z)); PA(22:6(4Z,7Z,10Z,13E,15E,19Z)-OH(17)/22:2(13Z,16Z)); PA(22:6(4Z,7Z,10Z,13E,15E,19Z)-OH(17)/22:4(7Z,10Z,13Z,16Z)); PA(22:6(4Z,7Z,10Z,13E,15E,19Z)-OH(17)/22:5(4Z,7Z,10Z,13Z,16Z)); PA(22:6(4Z,7Z,10Z,13E,15E,19Z)-OH(17)/22:5(7Z,10Z,13Z,16Z,19Z)); PA(22:6(4Z,7Z,10Z,13E,15E,19Z)-OH(17)/22:6(4Z,7Z,10Z,13Z,16Z,19Z)); PA(22:6(4Z,7Z,10Z,13E,15E,19Z)-OH(17)/24:0); PA(22:6(4Z,7Z,10Z,13E,15E,19Z)-OH(17)/24:1(15Z)); PA(22:6(4Z,7Z,10Z,13E,15E,19Z)-OH(17)/2:0); PA(22:6(4Z,7Z,10Z,13E,15E,19Z)-OH(17)/8:0); PA(22:6(4Z,7Z,10Z,13E,15E,19Z)-OH(17)/a-13:0); PA(22:6(4Z,7Z,10Z,13E,15E,19Z)-OH(17)/a-15:0); PA(22:6(4Z,7Z,10Z,13E,15E,19Z)-OH(17)/a-17:0); PA(22:6(4Z,7Z,10Z,13E,15E,19Z)-OH(17)/a-21:0); PA(22:6(4Z,7Z,10Z,13E,15E,19Z)-OH(17)/a-25:0); PA(22:6(4Z,7Z,10Z,13E,15E,19Z)-OH(17)/i-12:0); PA(22:6(4Z,7Z,10Z,13E,15E,19Z)-OH(17)/i-13:0); PA(22:6(4Z,7Z,10Z,13E,15E,19Z)-OH(17)/i-14:0); PA(22:6(4Z,7Z,10Z,13E,15E,19Z)-OH(17)/i-15:0); PA(22:6(4Z,7Z,10Z,13E,15E,19Z)-OH(17)/i-16:0); PA(22:6(4Z,7Z,10Z,13E,15E,19Z)-OH(17)/i-17:0); PA(22:6(4Z,7Z,10Z,13E,15E,19Z)-OH(17)/i-18:0); PA(22:6(4Z,7Z,10Z,13E,15E,19Z)-OH(17)/i-19:0); PA(22:6(4Z,7Z,10Z,13E,15E,19Z)-OH(17)/i-20:0); PA(22:6(4Z,7Z,10Z,13E,15E,19Z)-OH(17)/i-21:0); PA(22:6(4Z,7Z,10Z,13E,15E,19Z)-OH(17)/i-22:0); PA(22:6(4Z,7Z,10Z,13E,15E,19Z)-OH(17)/i-24:0); PA(22:6(4Z,7Z,10Z,13E,15E,19Z)-OH(17)/P-16:0); PA(22:6(4Z,7Z,10Z,13Z,16Z,19Z)/14:0); PA(22:6(4Z,7Z,10Z,13Z,16Z,19Z)/14:1(9Z)); PA(22:6(4Z,7Z,10Z,13Z,16Z,19Z)/15:0); PA(22:6(4Z,7Z,10Z,13Z,16Z,19Z)/16:0); PA(22:6(4Z,7Z,10Z,13Z,16Z,19Z)/16:1(9Z)); PA(22:6(4Z,7Z,10Z,13Z,16Z,19Z)/18:0); PA(22:6(4Z,7Z,10Z,13Z,16Z,19Z)/18:1(11Z)); PA(22:6(4Z,7Z,10Z,13Z,16Z,19Z)/18:1(12Z)-2OH(9,10)); PA(22:6(4Z,7Z,10Z,13Z,16Z,19Z)/18:1(12Z)-O(9S,10R)); PA(22:6(4Z,7Z,10Z,13Z,16Z,19Z)/18:1(9Z)); PA(22:6(4Z,7Z,10Z,13Z,16Z,19Z)/18:1(9Z)-O(12,13)); PA(22:6(4Z,7Z,10Z,13Z,16Z,19Z)/18:2(10E,12Z)+=O(9)); PA(22:6(4Z,7Z,10Z,13Z,16Z,19Z)/18:2(9Z,11E)+=O(13)); PA(22:6(4Z,7Z,10Z,13Z,16Z,19Z)/18:2(9Z,12Z)); PA(22:6(4Z,7Z,10Z,13Z,16Z,19Z)/18:3(10,12,15)-OH(9)); PA(22:6(4Z,7Z,10Z,13Z,16Z,19Z)/18:3(6Z,9Z,12Z)); PA(22:6(4Z,7Z,10Z,13Z,16Z,19Z)/18:3(9,11,15)-OH(13)); PA(22:6(4Z,7Z,10Z,13Z,16Z,19Z)/18:3(9Z,12Z,15Z)); PA(22:6(4Z,7Z,10Z,13Z,16Z,19Z)/18:4(6Z,9Z,12Z,15Z)); PA(22:6(4Z,7Z,10Z,13Z,16Z,19Z)/20:0); PA(22:6(4Z,7Z,10Z,13Z,16Z,19Z)/20:1(11Z)); PA(22:6(4Z,7Z,10Z,13Z,16Z,19Z)/20:2(11Z,14Z)); PA(22:6(4Z,7Z,10Z,13Z,16Z,19Z)/20:3(5Z,11Z,14Z)-O(8,9)); PA(22:6(4Z,7Z,10Z,13Z,16Z,19Z)/20:3(5Z,8Z,11Z)); PA(22:6(4Z,7Z,10Z,13Z,16Z,19Z)/20:3(5Z,8Z,11Z)-O(14R,15S)); PA(22:6(4Z,7Z,10Z,13Z,16Z,19Z)/20:3(5Z,8Z,14Z)-O(11S,12R)); PA(22:6(4Z,7Z,10Z,13Z,16Z,19Z)/20:3(6,8,11)-OH(5)); PA(22:6(4Z,7Z,10Z,13Z,16Z,19Z)/20:3(8Z,11Z,14Z)); PA(22:6(4Z,7Z,10Z,13Z,16Z,19Z)/20:3(8Z,11Z,14Z)-2OH(5,6)); PA(22:6(4Z,7Z,10Z,13Z,16Z,19Z)/20:3(8Z,11Z,14Z)-O(5,6)); PA(22:6(4Z,7Z,10Z,13Z,16Z,19Z)/20:4(5E,8Z,12Z,14Z)-OH(11R)); PA(22:6(4Z,7Z,10Z,13Z,16Z,19Z)/20:4(5Z,7E,11Z,14Z)-OH(9)); PA(22:6(4Z,7Z,10Z,13Z,16Z,19Z)/20:4(5Z,8Z,10E,14Z)-OH(12S)); PA(22:6(4Z,7Z,10Z,13Z,16Z,19Z)/20:4(5Z,8Z,11Z,13E)+=O(15)); PA(22:6(4Z,7Z,10Z,13Z,16Z,19Z)/20:4(5Z,8Z,11Z,13E)-OH(15S)); PA(22:6(4Z,7Z,10Z,13Z,16Z,19Z)/20:4(5Z,8Z,11Z,14Z)); PA(22:6(4Z,7Z,10Z,13Z,16Z,19Z)/20:4(5Z,8Z,11Z,14Z)-OH(16R)); PA(22:6(4Z,7Z,10Z,13Z,16Z,19Z)/20:4(5Z,8Z,11Z,14Z)-OH(17)); PA(22:6(4Z,7Z,10Z,13Z,16Z,19Z)/20:4(5Z,8Z,11Z,14Z)-OH(18R)); PA(22:6(4Z,7Z,10Z,13Z,16Z,19Z)/20:4(5Z,8Z,11Z,14Z)-OH(19S)); PA(22:6(4Z,7Z,10Z,13Z,16Z,19Z)/20:4(5Z,8Z,11Z,14Z)-OH(20)); PA(22:6(4Z,7Z,10Z,13Z,16Z,19Z)/20:4(6E,8Z,11Z,13E)-2OH(5S,15S)); PA(22:6(4Z,7Z,10Z,13Z,16Z,19Z)/20:4(6E,8Z,11Z,14Z)+=O(5)); PA(22:6(4Z,7Z,10Z,13Z,16Z,19Z)/20:4(6E,8Z,11Z,14Z)-OH(5S)); PA(22:6(4Z,7Z,10Z,13Z,16Z,19Z)/20:4(6Z,8E,10E,14Z)-2OH(5S,12R)); PA(22:6(4Z,7Z,10Z,13Z,16Z,19Z)/20:4(7E,9E,11Z,13E)-3OH(5S,6R,15S)); PA(22:6(4Z,7Z,10Z,13Z,16Z,19Z)/20:4(8Z,11Z,14Z,17Z)); PA(22:6(4Z,7Z,10Z,13Z,16Z,19Z)/20:4(8Z,11Z,14Z,17Z)-2OH(5S,6R)); PA(22:6(4Z,7Z,10Z,13Z,16Z,19Z)/20:5(5Z,8Z,10E,14Z,17Z)-OH(12)); PA(22:6(4Z,7Z,10Z,13Z,16Z,19Z)/20:5(5Z,8Z,11Z,14Z,16E)-OH(18)); PA(22:6(4Z,7Z,10Z,13Z,16Z,19Z)/20:5(5Z,8Z,11Z,14Z,16E)-OH(18R)); PA(22:6(4Z,7Z,10Z,13Z,16Z,19Z)/20:5(5Z,8Z,11Z,14Z,17Z)); PA(22:6(4Z,7Z,10Z,13Z,16Z,19Z)/20:5(6E,8Z,11Z,14Z,17Z)-OH(5)); PA(22:6(4Z,7Z,10Z,13Z,16Z,19Z)/20:5(7Z,9Z,11E,13E,17Z)-3OH(5,6,15)); PA(22:6(4Z,7Z,10Z,13Z,16Z,19Z)/22:0); PA(22:6(4Z,7Z,10Z,13Z,16Z,19Z)/22:1(13Z)); PA(22:6(4Z,7Z,10Z,13Z,16Z,19Z)/22:2(13Z,16Z)); PA(22:6(4Z,7Z,10Z,13Z,16Z,19Z)/22:4(7Z,10Z,13Z,16Z)); PA(22:6(4Z,7Z,10Z,13Z,16Z,19Z)/22:5(4Z,7Z,10Z,13Z,16Z)); PA(22:6(4Z,7Z,10Z,13Z,16Z,19Z)/22:5(4Z,7Z,10Z,13Z,19Z)-O(16,17)); PA(22:6(4Z,7Z,10Z,13Z,16Z,19Z)/22:5(7Z,10Z,13Z,16Z,19Z)); PA(22:6(4Z,7Z,10Z,13Z,16Z,19Z)/22:6(4Z,7Z,10Z,12E,16Z,19Z)-OH(14)); PA(22:6(4Z,7Z,10Z,13Z,16Z,19Z)/22:6(4Z,7Z,10Z,13E,15E,19Z)-OH(17)); PA(22:6(4Z,7Z,10Z,13Z,16Z,19Z)/22:6(4Z,7Z,10Z,13Z,16Z,19Z)); PA(22:6(4Z,7Z,10Z,13Z,16Z,19Z)/22:6(4Z,7Z,11E,13Z,15E,19Z)-2OH(10S,17)); PA(22:6(4Z,7Z,10Z,13Z,16Z,19Z)/22:6(4Z,8Z,10Z,13Z,16Z,19Z)-OH(7)); PA(22:6(4Z,7Z,10Z,13Z,16Z,19Z)/22:6(5Z,7Z,10Z,13Z,16Z,19Z)-OH(4)); PA(22:6(4Z,7Z,10Z,13Z,16Z,19Z)/22:6(5Z,8E,10Z,13Z,15E,19Z)-2OH(7S, 17S)); PA(22:6(4Z,7Z,10Z,13Z,16Z,19Z)/24:0); PA(22:6(4Z,7Z,10Z,13Z,16Z,19Z)/24:1(15Z)); PA(22:6(4Z,7Z,10Z,13Z,16Z,19Z)/5-iso PGF2VI); PA(22:6(4Z,7Z,10Z,13Z,16Z,19Z)/6 keto-PGF1alpha); PA(22:6(4Z,7Z,10Z,13Z,16Z,19Z)/LTE4); PA(22:6(4Z,7Z,10Z,13Z,16Z,19Z)/PGD1); PA(22:6(4Z,7Z,10Z,13Z,16Z,19Z)/PGD2); PA(22:6(4Z,7Z,10Z,13Z,16Z,19Z)/PGE1); PA(22:6(4Z,7Z,10Z,13Z,16Z,19Z)/PGE2); PA(22:6(4Z,7Z,10Z,13Z,16Z,19Z)/PGF1alpha); PA(22:6(4Z,7Z,10Z,13Z,16Z,19Z)/PGF2alpha); PA(22:6(4Z,7Z,10Z,13Z,16Z,19Z)/PGJ2); PA(22:6(4Z,7Z,10Z,13Z,16Z,19Z)/TXB2); PA(22:6(4Z,7Z,11E,13Z,15E,19Z)-2OH(10S,17)/10:0); PA(22:6(4Z,7Z,11E,13Z,15E,19Z)-2OH(10S,17)/12:0); PA(22:6(4Z,7Z,11E,13Z,15E,19Z)-2OH(10S,17)/13:0); PA(22:6(4Z,7Z,11E,13Z,15E,19Z)-2OH(10S,17)/14:0); PA(22:6(4Z,7Z,11E,13Z,15E,19Z)-2OH(10S,17)/14:1(9Z)); PA(22:6(4Z,7Z,11E,13Z,15E,19Z)-2OH(10S,17)/15:0); PA(22:6(4Z,7Z,11E,13Z,15E,19Z)-2OH(10S,17)/16:0); PA(22:6(4Z,7Z,11E,13Z,15E,19Z)-2OH(10S,17)/16:1(9Z)); PA(22:6(4Z,7Z,11E,13Z,15E,19Z)-2OH(10S,17)/17:0); PA(22:6(4Z,7Z,11E,13Z,15E,19Z)-2OH(10S,17)/18:0); PA(22:6(4Z,7Z,11E,13Z,15E,19Z)-2OH(10S,17)/18:1(11Z)); PA(22:6(4Z,7Z,11E,13Z,15E,19Z)-2OH(10S,17)/18:1(9Z)); PA(22:6(4Z,7Z,11E,13Z,15E,19Z)-2OH(10S,17)/18:2(9Z,11Z)); PA(22:6(4Z,7Z,11E,13Z,15E,19Z)-2OH(10S,17)/18:2(9Z,12Z)); PA(22:6(4Z,7Z,11E,13Z,15E,19Z)-2OH(10S,17)/18:3(6Z,9Z,12Z)); PA(22:6(4Z,7Z,11E,13Z,15E,19Z)-2OH(10S,17)/18:3(9Z,12Z,15Z)); PA(22:6(4Z,7Z,11E,13Z,15E,19Z)-2OH(10S,17)/18:4(6Z,9Z,12Z,15Z)); PA(22:6(4Z,7Z,11E,13Z,15E,19Z)-2OH(10S,17)/19:0); PA(22:6(4Z,7Z,11E,13Z,15E,19Z)-2OH(10S,17)/19:2(10Z,13Z)); PA(22:6(4Z,7Z,11E,13Z,15E,19Z)-2OH(10S,17)/20:0); PA(22:6(4Z,7Z,11E,13Z,15E,19Z)-2OH(10S,17)/20:1(11Z)); PA(22:6(4Z,7Z,11E,13Z,15E,19Z)-2OH(10S,17)/20:2(11Z,14Z)); PA(22:6(4Z,7Z,11E,13Z,15E,19Z)-2OH(10S,17)/20:3(5Z,8Z,11Z)); PA(22:6(4Z,7Z,11E,13Z,15E,19Z)-2OH(10S,17)/20:3(8Z,11Z,14Z)); PA(22:6(4Z,7Z,11E,13Z,15E,19Z)-2OH(10S,17)/20:4(5Z,8Z,11Z,14Z)); PA(22:6(4Z,7Z,11E,13Z,15E,19Z)-2OH(10S,17)/20:4(8Z,11Z,14Z,17Z)); PA(22:6(4Z,7Z,11E,13Z,15E,19Z)-2OH(10S,17)/20:5(5Z,8Z,11Z,14Z,17Z)); PA(22:6(4Z,7Z,11E,13Z,15E,19Z)-2OH(10S,17)/21:0); PA(22:6(4Z,7Z,11E,13Z,15E,19Z)-2OH(10S,17)/22:0); PA(22:6(4Z,7Z,11E,13Z,15E,19Z)-2OH(10S,17)/22:1(13Z)); PA(22:6(4Z,7Z,11E,13Z,15E,19Z)-2OH(10S,17)/22:2(13Z,16Z)); PA(22:6(4Z,7Z,11E,13Z,15E,19Z)-2OH(10S,17)/22:4(7Z,10Z,13Z,16Z)); PA(22:6(4Z,7Z,11E,13Z,15E,19Z)-2OH(10S,17)/22:5(4Z,7Z,10Z,13Z,16Z)); PA(22:6(4Z,7Z,11E,13Z,15E,19Z)-2OH(10S,17)/22:5(7Z,10Z,13Z,16Z,19Z)); PA(22:6(4Z,7Z,11E,13Z,15E,19Z)-2OH(10S,17)/22:6(4Z,7Z,10Z,13Z,16Z,19Z)); PA(22:6(4Z,7Z,11E,13Z,15E,19Z)-2OH(10S,17)/24:0); PA(22:6(4Z,7Z,11E,13Z,15E,19Z)-2OH(10S,17)/24:1(15Z)); PA(22:6(4Z,7Z,11E,13Z,15E,19Z)-2OH(10S,17)/2:0); PA(22:6(4Z,7Z,11E,13Z,15E,19Z)-2OH(10S,17)/8:0); PA(22:6(4Z,7Z,11E,13Z,15E,19Z)-2OH(10S,17)/a-13:0); PA(22:6(4Z,7Z,11E,13Z,15E,19Z)-2OH(10S,17)/a-15:0); PA(22:6(4Z,7Z,11E,13Z,15E,19Z)-2OH(10S,17)/a-17:0); PA(22:6(4Z,7Z,11E,13Z,15E,19Z)-2OH(10S,17)/a-21:0); PA(22:6(4Z,7Z,11E,13Z,15E,19Z)-2OH(10S,17)/a-25:0); PA(22:6(4Z,7Z,11E,13Z,15E,19Z)-2OH(10S,17)/i-12:0); PA(22:6(4Z,7Z,11E,13Z,15E,19Z)-2OH(10S,17)/i-13:0); PA(22:6(4Z,7Z,11E,13Z,15E,19Z)-2OH(10S,17)/i-14:0); PA(22:6(4Z,7Z,11E,13Z,15E,19Z)-2OH(10S,17)/i-15:0); PA(22:6(4Z,7Z,11E,13Z,15E,19Z)-2OH(10S,17)/i-16:0); PA(22:6(4Z,7Z,11E,13Z,15E,19Z)-2OH(10S,17)/i-17:0); PA(22:6(4Z,7Z,11E,13Z,15E,19Z)-2OH(10S,17)/i-18:0); PA(22:6(4Z,7Z,11E,13Z,15E,19Z)-2OH(10S,17)/i-19:0); PA(22:6(4Z,7Z,11E,13Z,15E,19Z)-2OH(10S,17)/i-20:0); PA(22:6(4Z,7Z,11E,13Z,15E,19Z)-2OH(10S,17)/i-21:0); PA(22:6(4Z,7Z,11E,13Z,15E,19Z)-2OH(10S,17)/i-22:0); PA(22:6(4Z,7Z,11E,13Z,15E,19Z)-2OH(10S,17)/i-24:0); PA(22:6(4Z,7Z,11E,13Z,15E,19Z)-2OH(10S,17)/P-16:0); PA(22:6(4Z,8Z,10Z,13Z,16Z,19Z)-OH(7)/10:0); PA(22:6(4Z,8Z,10Z,13Z,16Z,19Z)-OH(7)/12:0); PA(22:6(4Z,8Z,10Z,13Z,16Z,19Z)-OH(7)/13:0); PA(22:6(4Z,8Z,10Z,13Z,16Z,19Z)-OH(7)/14:0); PA(22:6(4Z,8Z,10Z,13Z,16Z,19Z)-OH(7)/14:1(9Z)); PA(22:6(4Z,8Z,10Z,13Z,16Z,19Z)-OH(7)/15:0); PA(22:6(4Z,8Z,10Z,13Z,16Z,19Z)-OH(7)/16:0); PA(22:6(4Z,8Z,10Z,13Z,16Z,19Z)-OH(7)/16:1(9Z)); PA(22:6(4Z,8Z,10Z,13Z,16Z,19Z)-OH(7)/17:0); PA(22:6(4Z,8Z,10Z,13Z,16Z,19Z)-OH(7)/18:0); PA(22:6(4Z,8Z,10Z,13Z,16Z,19Z)-OH(7)/18:1(11Z)); PA(22:6(4Z,8Z,10Z,13Z,16Z,19Z)-OH(7)/18:1(9Z)); PA(22:6(4Z,8Z,10Z,13Z,16Z,19Z)-OH(7)/18:2(9Z,11Z)); PA(22:6(4Z,8Z,10Z,13Z,16Z,19Z)-OH(7)/18:2(9Z,12Z)); PA(22:6(4Z,8Z,10Z,13Z,16Z,19Z)-OH(7)/18:3(6Z,9Z,12Z)); PA(22:6(4Z,8Z,10Z,13Z,16Z,19Z)-OH(7)/18:3(9Z,12Z,15Z)); PA(22:6(4Z,8Z,10Z,13Z,16Z,19Z)-OH(7)/18:4(6Z,9Z,12Z,15Z)); PA(22:6(4Z,8Z,10Z,13Z,16Z,19Z)-OH(7)/19:0); PA(22:6(4Z,8Z,10Z,13Z,16Z,19Z)-OH(7)/19:2(10Z,13Z)); PA(22:6(4Z,8Z,10Z,13Z,16Z,19Z)-OH(7)/20:0); PA(22:6(4Z,8Z,10Z,13Z,16Z,19Z)-OH(7)/20:1(11Z)); PA(22:6(4Z,8Z,10Z,13Z,16Z,19Z)-OH(7)/20:2(11Z,14Z)); PA(22:6(4Z,8Z,10Z,13Z,16Z,19Z)-OH(7)/20:3(5Z,8Z,11Z)); PA(22:6(4Z,8Z,10Z,13Z,16Z,19Z)-OH(7)/20:3(8Z,11Z,14Z)); PA(22:6(4Z,8Z,10Z,13Z,16Z,19Z)-OH(7)/20:4(5Z,8Z,11Z,14Z)); PA(22:6(4Z,8Z,10Z,13Z,16Z,19Z)-OH(7)/20:4(8Z,11Z,14Z,17Z)); PA(22:6(4Z,8Z,10Z,13Z,16Z,19Z)-OH(7)/20:5(5Z,8Z,11Z,14Z,17Z)); PA(22:6(4Z,8Z,10Z,13Z,16Z,19Z)-OH(7)/21:0); PA(22:6(4Z,8Z,10Z,13Z,16Z,19Z)-OH(7)/22:0); PA(22:6(4Z,8Z,10Z,13Z,16Z,19Z)-OH(7)/22:1(13Z)); PA(22:6(4Z,8Z,10Z,13Z,16Z,19Z)-OH(7)/22:2(13Z,16Z)); PA(22:6(4Z,8Z,10Z,13Z,16Z,19Z)-OH(7)/22:4(7Z,10Z,13Z,16Z)); PA(22:6(4Z,8Z,10Z,13Z,16Z,19Z)-OH(7)/22:5(4Z,7Z,10Z,13Z,16Z)); PA(22:6(4Z,8Z,10Z,13Z,16Z,19Z)-OH(7)/22:5(7Z,10Z,13Z,16Z,19Z)); PA(22:6(4Z,8Z,10Z,13Z,16Z,19Z)-OH(7)/22:6(4Z,7Z,10Z,13Z,16Z,19Z)); PA(22:6(4Z,8Z,10Z,13Z,16Z,19Z)-OH(7)/24:0); PA(22:6(4Z,8Z,10Z,13Z,16Z,19Z)-OH(7)/24:1(15Z)); PA(22:6(4Z,8Z,10Z,13Z,16Z,19Z)-OH(7)/2:0); PA(22:6(4Z,8Z,10Z,13Z,16Z,19Z)-OH(7)/8:0); PA(22:6(4Z,8Z,10Z,13Z,16Z,19Z)-OH(7)/a-13:0); PA(22:6(4Z,8Z,10Z,13Z,16Z,19Z)-OH(7)/a-15:0); PA(22:6(4Z,8Z,10Z,13Z,16Z,19Z)-OH(7)/a-17:0); PA(22:6(4Z,8Z,10Z,13Z,16Z,19Z)-OH(7)/a-21:0); PA(22:6(4Z,8Z,10Z,13Z,16Z,19Z)-OH(7)/a-25:0); PA(22:6(4Z,8Z,10Z,13Z,16Z,19Z)-OH(7)/i-12:0); PA(22:6(4Z,8Z,10Z,13Z,16Z,19Z)-OH(7)/i-13:0); PA(22:6(4Z,8Z,10Z,13Z,16Z,19Z)-OH(7)/i-14:0); PA(22:6(4Z,8Z,10Z,13Z,16Z,19Z)-OH(7)/i-15:0); PA(22:6(4Z,8Z,10Z,13Z,16Z,19Z)-OH(7)/i-16:0); PA(22:6(4Z,8Z,10Z,13Z,16Z,19Z)-OH(7)/i-17:0); PA(22:6(4Z,8Z,10Z,13Z,16Z,19Z)-OH(7)/i-18:0); PA(22:6(4Z,8Z,10Z,13Z,16Z,19Z)-OH(7)/i-19:0); PA(22:6(4Z,8Z,10Z,13Z,16Z,19Z)-OH(7)/i-20:0); PA(22:6(4Z,8Z,10Z,13Z,16Z,19Z)-OH(7)/i-21:0); PA(22:6(4Z,8Z,10Z,13Z,16Z,19Z)-OH(7)/i-22:0); PA(22:6(4Z,8Z,10Z,13Z,16Z,19Z)-OH(7)/i-24:0); PA(22:6(4Z,8Z,10Z,13Z,16Z,19Z)-OH(7)/P-16:0); PA(22:6(5Z,7Z,10Z,13Z,16Z,19Z)-OH(4)/10:0)

Protein: Lysocardiolipin acyltransferase 1 (gene LCLAT1, UniProt Q6UWP7, HMDBP07309, locus 2p23.1); also called 1-AGP acyltransferase 8, 1-AGPAT 8, 1-acylglycerol-3-phosphate O-acyltransferase 8, Acyl-CoA:lysocardiolipin acyltransferase 1, SubName: Putative uncharacterized protein LCLAT1 (part 9 of 12)